Toluene degradation in Bacteroides uniformis CL03T12C37
Subsystem of 997890.6 (emmamglass/ProbioticsAndWomensHealth), a genome-scale metabolic model of Bacteroides uniformis CL03T12C37. It holds 6 reactions and 4 genes.
The model file names no subsystems; reactions are grouped by the subsystem or pathway that their identifiers have in BiGG, VMH, KEGG or MetaCyc, so a group may be only a fragment of its pathway.
Identifiers like rer:RER_54220 are KEGG genes, often of other species, which seem to stand in for this genome's matching genes.

1. 4-Methylmuconolactone lyase (decyclizing) (rxn03612_c), EC 5.5.1.1, 5.5.1.7
   4-Methylmuconolactone → H+ + 3-Methyl-cis,cis-muconate  (cytosol)
   Genes: rer:RER_54220

2. muconate cycloisomerase (rxn16091_c), EC 5.5.1.1
   3-Methyl-cis,cis-muconate + H+ ⇌ 3-Methylmuconolactone  (cytosol)
   Genes: rer:RER_54220

3. Dienelactone Hydrolase (rxn16084_c), EC 3.1.1.45
   2-Chloro-5-methyl-cis-dienelactone + H2O ⇌ 2-Chloro-5-methylmaleylacetate + H+  (cytosol)
   Genes: thc:TCCBUS3UF1_17280 or lgl:AO203_08880

4. Dienelactone Hydrolase (rxn16082_c), EC 3.1.1.45
   3-Chloro-2-methylmaleylacetate + H+ → 3-Chloro-2-methyldienelactone + H2O  (cytosol)
   Genes: thc:TCCBUS3UF1_17280 or lgl:AO203_08880

5. Toluene,NADPH:oxogen oxidoreductase (2-hydroxylating) (rxn02540_c), EC 1.14.13.7
   Toluol + NADPH + O2 + H+ → o-Cresol + H2O + NADP  (cytosol)
   Genes: agu:AS4_16410

6. o-Cresol,NADPH:oxogen oxidoreductase (2-hydroxylating) (rxn02577_c), EC 1.14.13.7
   NADPH + O2 + H+ + o-Cresol → 3-Methylcatechol + H2O + NADP  (cytosol)
   Genes: agu:AS4_16410

Genes: rer:RER_54220, thc:TCCBUS3UF1_17280, lgl:AO203_08880, agu:AS4_16410